HepG2_ecModel_batch_MEM (SysBioChalmers/EnzymeConstrained_humanModels): Transport (part 48 of 70)
Organism: an organism or community that the file does not name
16366 reactions and 2060 genes.
The model file names no subsystems; reactions are grouped by the subsystem or pathway that their identifiers have in BiGG, VMH, KEGG or MetaCyc, so a group may be only a fragment of its pathway.

- 0.000606502 prot_Q9HBI6 [extracellular] + pmet_HMR_0947 [cytosol] → 8,9-EET [cytosol] + FAD [cytosol] + H2O [cytosol]. (No7), no gene assigned.
- 0.000606502 prot_Q9HBI6 [extracellular] + pmet_HMR_0948 [endoplasmic reticulum] → 8,9-EET [endoplasmic reticulum] + FAD [endoplasmic reticulum] + H2O [endoplasmic reticulum]. (No7), no gene assigned.
- 0.000606502 prot_Q9HBI6 [extracellular] + pmet_HMR_0950 [cytosol] → 11,12-EET [cytosol] + H2O [cytosol] + NADP+ [cytosol]. (No7), no gene assigned.
- 0.000606502 prot_Q9HBI6 [extracellular] + pmet_HMR_0951 [cytosol] → 11,12-EET [cytosol] + FAD [cytosol] + H2O [cytosol]. (No7), no gene assigned.
- 0.000606502 prot_Q9HBI6 [extracellular] + pmet_HMR_0954 [cytosol] → 14,15-EET [cytosol] + H2O [cytosol] + NADP+ [cytosol]. (No7), no gene assigned.
- 0.000606502 prot_Q9HBI6 [extracellular] + pmet_HMR_0955 [cytosol] → 14,15-EET [cytosol] + FAD [cytosol] + H2O [cytosol]. (No7), no gene assigned.
- 0.000606502 prot_Q9HBI6 [extracellular] + pmet_HMR_0956 [endoplasmic reticulum] → 14,15-EET [endoplasmic reticulum] + FAD [endoplasmic reticulum] + H2O [endoplasmic reticulum]. (No7), no gene assigned.
- 0.000606502 prot_Q9HBI6 [extracellular] + pmet_HMR_0969 [cytosol] → 20-hydroxy-5S-HETE [cytosol] + H2O [cytosol] + NADP+ [cytosol]. (No1), no gene assigned.
- 0.000606502 prot_Q9HBI6 [extracellular] + pmet_HMR_0981 [cytosol] → 5,12,20-TriHETE [cytosol] + H2O [cytosol] + NADP+ [cytosol]. (No1), no gene assigned.
- 6.56685e-06 prot_Q9HBI6 [extracellular] + pmet_HMR_0991 [cytosol] → 15H-11,12-EETA [cytosol]. (No7), no gene assigned.
- 6.56685e-06 prot_Q9HBI6 [extracellular] + pmet_HMR_0992 [cytosol] → 15H-11,12-EETA [cytosol] + H2O [cytosol]. (No7), no gene assigned.
- 6.56685e-06 prot_Q9HBI6 [extracellular] + pmet_HMR_0993 [cytosol] → 15(S)-HPETE [cytosol]. (No7), no gene assigned.
- 6.56685e-06 prot_Q9HBI6 [extracellular] + pmet_HMR_0994 [cytosol] → 11h-14,15-EETA [cytosol] + H2O [cytosol]. (No7), no gene assigned.
- 0.000606502 prot_Q9HBI6 [extracellular] + pmet_HMR_1059 [cytosol] → 20-OH-hepoxilin A3 [cytosol] + H2O [cytosol] + NADP+ [cytosol]. (No1), no gene assigned.
- 0.000606502 prot_Q9HBI6 [extracellular] + pmet_HMR_1061 [endoplasmic reticulum] → 20-OH-hepoxilin A3 [endoplasmic reticulum] + H2O [endoplasmic reticulum] + NADP+ [endoplasmic reticulum]. (No1), no gene assigned.
- 0.000606502 prot_Q9HBI6 [extracellular] + pmet_HMR_1071 [cytosol] → 12,20-diHETE [cytosol] + H2O [cytosol] + NADP+ [cytosol]. (No1), no gene assigned.
- 0.000606502 prot_Q9HBI6 [extracellular] + pmet_HMR_1072 [endoplasmic reticulum] → 12,20-diHETE [endoplasmic reticulum] + H2O [endoplasmic reticulum] + NADP+ [endoplasmic reticulum]. (No1), no gene assigned.
- 0.000606502 prot_Q9HBI6 [extracellular] + pmet_HMR_1107 [cytosol] → 12-oxo-20-hydroxy-LTB4 [cytosol] + H2O [cytosol] + NADP+ [cytosol]. (No1), no gene assigned.
- 0.000606502 prot_Q9HBI6 [extracellular] + pmet_HMR_1108 [endoplasmic reticulum] → 12-oxo-20-hydroxy-LTB4 [endoplasmic reticulum] + H2O [endoplasmic reticulum] + NADP+ [endoplasmic reticulum]. (No1), no gene assigned.
- 0.000606502 prot_Q9HBI6 [extracellular] + pmet_HMR_1109 [cytosol] → 12-oxo-20-dihydroxy-LTB4 [cytosol] + H2O [cytosol] + NADP+ [cytosol]. (No1), no gene assigned.
- 0.000606502 prot_Q9HBI6 [extracellular] + pmet_HMR_1110 [endoplasmic reticulum] → 12-oxo-20-dihydroxy-LTB4 [endoplasmic reticulum] + H2O [endoplasmic reticulum] + NADP+ [endoplasmic reticulum]. (No1), no gene assigned.
- 0.000606502 prot_Q9HBI6 [extracellular] + pmet_HMR_1111 [cytosol] → 12-oxo-20-trihydroxy-LTB4 [cytosol] + H2O [cytosol] + NADP+ [cytosol]. (No1), no gene assigned.
- 0.000606502 prot_Q9HBI6 [extracellular] + pmet_HMR_1112 [endoplasmic reticulum] → 12-oxo-20-trihydroxy-LTB4 [endoplasmic reticulum] + H2O [endoplasmic reticulum] + NADP+ [endoplasmic reticulum]. (No1), no gene assigned.
- 0.000606502 prot_Q9HBI6 [extracellular] + pmet_HMR_1126 [cytosol] → 20-OH-LTB4 [cytosol] + H2O [cytosol] + NADP+ [cytosol]. (No1), no gene assigned.
- 0.000606502 prot_Q9HBI6 [extracellular] + pmet_HMR_1127 [mitochondria] → 20-OH-LTB4 [mitochondria] + H2O [mitochondria] + NADP+ [mitochondria]. (No1), no gene assigned.
- 0.000606502 prot_Q9HBI6 [extracellular] + pmet_HMR_1128 [endoplasmic reticulum] → 20-OH-LTB4 [endoplasmic reticulum] + H2O [endoplasmic reticulum] + NADP+ [endoplasmic reticulum]. (No1), no gene assigned.
- 0.000606502 prot_Q9HBI6 [extracellular] + pmet_HMR_1137 [cytosol] → 20-dihydroxy-LTB4 [cytosol] + H2O [cytosol] + NADP+ [cytosol]. (No1), no gene assigned.
- 0.000606502 prot_Q9HBI6 [extracellular] + pmet_HMR_1138 [endoplasmic reticulum] → 20-dihydroxy-LTB4 [endoplasmic reticulum] + H2O [endoplasmic reticulum] + NADP+ [endoplasmic reticulum]. (No1), no gene assigned.
- 0.000606502 prot_Q9HBI6 [extracellular] + pmet_HMR_1139 [cytosol] → 20-trihydroxy-LTB4 [cytosol] + H2O [cytosol] + NADP+ [cytosol]. (No1), no gene assigned.
- 0.000606502 prot_Q9HBI6 [extracellular] + pmet_HMR_1140 [endoplasmic reticulum] → 20-trihydroxy-LTB4 [endoplasmic reticulum] + H2O [endoplasmic reticulum] + NADP+ [endoplasmic reticulum]. (No1), no gene assigned.
- 50.9678 prot_pool [peroxisome] → prot_Q9HBU6 [extracellular]. draw_prot_Q9HBU6, encoded by ETNK1.
- pmet_HMR_0648 [cytosol] + 1.73611 prot_Q9HBU6 [extracellular] → ADP [cytosol] + ethanolamine-phosphate [cytosol]. (No3), no gene assigned.
- 47.6039 prot_pool [peroxisome] → prot_Q9HBY8 [extracellular]. draw_prot_Q9HBY8, encoded by SGK2.
- pmet_HMR_9577 [cytosol] + 1.73611 prot_Q9HBY8 [extracellular] → ADP [cytosol] + phosphoprotein [cytosol]. (No58), no gene assigned.
- 34.7931 prot_pool [peroxisome] → prot_Q9HC38 [extracellular]. draw_prot_Q9HC38, encoded by GLOD4.
- pmet_HMR_3853 [cytosol] + 2.45821e-07 prot_Q9HC38 [extracellular] → (R)-S-lactoylglutathione [cytosol]. (No2), no gene assigned.
- 35.714 prot_pool [peroxisome] → prot_Q9HC98 [extracellular]. draw_prot_Q9HC98, encoded by NEK6.
- pmet_HMR_9577 [cytosol] + 1.73611 prot_Q9HC98 [extracellular] → ADP [cytosol] + phosphoprotein [cytosol]. (No112), no gene assigned.
- 61.3327 prot_pool [peroxisome] → prot_Q9HCC0 [extracellular]. draw_prot_Q9HCC0, encoded by MCCC2.
- pmet_HMR_3773 [mitochondria] + 6.94444e-05 prot_Q9HCC0 [extracellular] → 3-methylglutaconyl-CoA [mitochondria] + ADP [mitochondria] + Pi [mitochondria]. (No2), no gene assigned.
- 104.648 prot_pool [peroxisome] → prot_Q9HCG7 [extracellular]. draw_prot_Q9HCG7, encoded by GBA2.
- pmet_HMR_0762 [cytosol] + 7.93651e-06 prot_Q9HCG7 [extracellular] → ceramide pool [cytosol] + glucose [cytosol]. (No1), no gene assigned.
- 290.517 prot_pool [peroxisome] → prot_Q9HCK8 [extracellular]. draw_prot_Q9HCK8, encoded by CHD8.
- 93.7939 prot_pool [peroxisome] → prot_Q9HCL2 [extracellular]. draw_prot_Q9HCL2, encoded by GPAM.
- pmet_HMR_0486 [cytosol] + 0.0030259 prot_Q9HCL2 [extracellular] → 1-acylglycerol-3P-laur [cytosol] + CoA [cytosol]. (No1), no gene assigned.
- 0.0030259 prot_Q9HCL2 [extracellular] + pmet_HMR_0487 [cytosol] → 1-acylglycerol-3P-tridec [cytosol] + CoA [cytosol]. (No1), no gene assigned.
- 0.0030259 prot_Q9HCL2 [extracellular] + pmet_HMR_0488 [cytosol] → 1-acylglycerol-3P-myrist [cytosol] + CoA [cytosol]. (No1), no gene assigned.
- 0.0030259 prot_Q9HCL2 [extracellular] + pmet_HMR_0489 [cytosol] → 1-acylglycerol-3P-9-tetrade [cytosol] + CoA [cytosol]. (No1), no gene assigned.
- 0.0030259 prot_Q9HCL2 [extracellular] + pmet_HMR_0490 [cytosol] → 1-acylglycerol-3P-7-tetrade [cytosol] + CoA [cytosol]. (No1), no gene assigned.
- 0.0030259 prot_Q9HCL2 [extracellular] + pmet_HMR_0491 [cytosol] → 1-acylglycerol-3P-5-tetrade [cytosol] + CoA [cytosol]. (No1), no gene assigned.
- 0.0030259 prot_Q9HCL2 [extracellular] + pmet_HMR_0492 [cytosol] → 1-acylglycerol-3P-pentade [cytosol] + CoA [cytosol]. (No1), no gene assigned.
- 0.0030259 prot_Q9HCL2 [extracellular] + pmet_HMR_0493 [cytosol] → 1-acylglycerol-3P-palm [cytosol] + CoA [cytosol]. (No1), no gene assigned.
- 0.0030259 prot_Q9HCL2 [extracellular] + pmet_HMR_0494 [cytosol] → 1-acylglycerol-3P-palmn [cytosol] + CoA [cytosol]. (No1), no gene assigned.
- 0.0030259 prot_Q9HCL2 [extracellular] + pmet_HMR_0495 [cytosol] → 1-acylglycerol-3P-7-hexade [cytosol] + CoA [cytosol]. (No1), no gene assigned.
- 0.0030259 prot_Q9HCL2 [extracellular] + pmet_HMR_0496 [cytosol] → 1-acylglycerol-3P-heptade [cytosol] + CoA [cytosol]. (No1), no gene assigned.
- 0.0030259 prot_Q9HCL2 [extracellular] + pmet_HMR_0497 [cytosol] → 1-acylglycerol-3P-10-heptade [cytosol] + CoA [cytosol]. (No1), no gene assigned.
- 0.0030259 prot_Q9HCL2 [extracellular] + pmet_HMR_0498 [cytosol] → 1-acylglycerol-3P-9-heptade [cytosol] + CoA [cytosol]. (No1), no gene assigned.
- 0.0030259 prot_Q9HCL2 [extracellular] + pmet_HMR_0499 [cytosol] → 1-acylglycerol-3P-stea [cytosol] + CoA [cytosol]. (No1), no gene assigned.
- 0.0030259 prot_Q9HCL2 [extracellular] + pmet_HMR_0500 [cytosol] → 1-acylglycerol-3P-13-octade [cytosol] + CoA [cytosol]. (No1), no gene assigned.
- 0.0030259 prot_Q9HCL2 [extracellular] + pmet_HMR_0501 [cytosol] → 1-acylglycerol-3P-cis-vac [cytosol] + CoA [cytosol]. (No1), no gene assigned.
- 0.0030259 prot_Q9HCL2 [extracellular] + pmet_HMR_0502 [cytosol] → 1-acylglycerol-3P-ol [cytosol] + CoA [cytosol]. (No1), no gene assigned.
- 0.0030259 prot_Q9HCL2 [extracellular] + pmet_HMR_0503 [cytosol] → 1-acylglycerol-3P-9-octade [cytosol] + CoA [cytosol]. (No1), no gene assigned.
- 0.0030259 prot_Q9HCL2 [extracellular] + pmet_HMR_0504 [cytosol] → 1-acylglycerol-3P-7-octade [cytosol] + CoA [cytosol]. (No1), no gene assigned.
- 0.0030259 prot_Q9HCL2 [extracellular] + pmet_HMR_0505 [cytosol] → 1-acylglycerol-3P-6,9-octa [cytosol] + CoA [cytosol]. (No1), no gene assigned.
- 0.0030259 prot_Q9HCL2 [extracellular] + pmet_HMR_0506 [cytosol] → 1-acylglycerol-3P-nanode [cytosol] + CoA [cytosol]. (No1), no gene assigned.
- 0.0030259 prot_Q9HCL2 [extracellular] + pmet_HMR_0507 [cytosol] → 1-acylglycerol-3P-eico [cytosol] + CoA [cytosol]. (No1), no gene assigned.
- 0.0030259 prot_Q9HCL2 [extracellular] + pmet_HMR_0508 [cytosol] → 1-acylglycerol-3P-13-eicose [cytosol] + CoA [cytosol]. (No1), no gene assigned.
- 0.0030259 prot_Q9HCL2 [extracellular] + pmet_HMR_0509 [cytosol] → 1-acylglycerol-3P-11-eico [cytosol] + CoA [cytosol]. (No1), no gene assigned.
- 0.0030259 prot_Q9HCL2 [extracellular] + pmet_HMR_0510 [cytosol] → 1-acylglycerol-3P-9-eicose [cytosol] + CoA [cytosol]. (No1), no gene assigned.
- 0.0030259 prot_Q9HCL2 [extracellular] + pmet_HMR_0511 [cytosol] → 1-acylglycerol-3P-8,11-eico [cytosol] + CoA [cytosol]. (No1), no gene assigned.
- 0.0030259 prot_Q9HCL2 [extracellular] + pmet_HMR_0512 [cytosol] → 1-acylglycerol-3P-5,8,11-eico [cytosol] + CoA [cytosol]. (No1), no gene assigned.
- 0.0030259 prot_Q9HCL2 [extracellular] + pmet_HMR_0513 [cytosol] → 1-acylglycerol-3P-heneico [cytosol] + CoA [cytosol]. (No1), no gene assigned.
- 0.0030259 prot_Q9HCL2 [extracellular] + pmet_HMR_0514 [cytosol] → 1-acylglycerol-3P-docosa [cytosol] + CoA [cytosol]. (No1), no gene assigned.
- 0.0030259 prot_Q9HCL2 [extracellular] + pmet_HMR_0515 [cytosol] → 1-acylglycerol-3P-13-docose [cytosol] + CoA [cytosol]. (No1), no gene assigned.
- 0.0030259 prot_Q9HCL2 [extracellular] + pmet_HMR_0516 [cytosol] → 1-acylglycerol-3P-11-docose [cytosol] + CoA [cytosol]. (No1), no gene assigned.
- 0.0030259 prot_Q9HCL2 [extracellular] + pmet_HMR_0517 [cytosol] → 1-acylglycerol-3P-trico [cytosol] + CoA [cytosol]. (No1), no gene assigned.
- 0.0030259 prot_Q9HCL2 [extracellular] + pmet_HMR_0518 [cytosol] → 1-acylglycerol-3P-tetraco [cytosol] + CoA [cytosol]. (No1), no gene assigned.
- 0.0030259 prot_Q9HCL2 [extracellular] + pmet_HMR_0519 [cytosol] → 1-acylglycerol-3P-15-tetra [cytosol] + CoA [cytosol]. (No1), no gene assigned.
- 0.0030259 prot_Q9HCL2 [extracellular] + pmet_HMR_0520 [cytosol] → 1-acylglycerol-3P-hexacosa [cytosol] + CoA [cytosol]. (No1), no gene assigned.
- 0.0030259 prot_Q9HCL2 [extracellular] + pmet_HMR_0521 [cytosol] → 1-acylglycerol-3P-hexecose [cytosol] + CoA [cytosol]. (No1), no gene assigned.
- 0.0030259 prot_Q9HCL2 [extracellular] + pmet_HMR_0522 [cytosol] → 1-acylglycerol-3P-linolen [cytosol] + CoA [cytosol]. (No1), no gene assigned.
- 0.0030259 prot_Q9HCL2 [extracellular] + pmet_HMR_0523 [cytosol] → 1-acylglycerol-3P-6,9,12,15-octa [cytosol] + CoA [cytosol]. (No1), no gene assigned.
- 0.0030259 prot_Q9HCL2 [extracellular] + pmet_HMR_0524 [cytosol] → 1-acylglycerol-3P-8,11,14,17-eico [cytosol] + CoA [cytosol]. (No1), no gene assigned.
- 0.0030259 prot_Q9HCL2 [extracellular] + pmet_HMR_0525 [cytosol] → 1-acylglycerol-3P-5,8,11,14,17-eico [cytosol] + CoA [cytosol]. (No1), no gene assigned.
- 0.0030259 prot_Q9HCL2 [extracellular] + pmet_HMR_0526 [cytosol] → 1-acylglycerol-3P-7,10,13,16,19-docosa [cytosol] + CoA [cytosol]. (No1), no gene assigned.
- 0.0030259 prot_Q9HCL2 [extracellular] + pmet_HMR_0527 [cytosol] → 1-acylglycerol-3P-9,12,15,18,21-tetra [cytosol] + CoA [cytosol]. (No1), no gene assigned.
- 0.0030259 prot_Q9HCL2 [extracellular] + pmet_HMR_0528 [cytosol] → 1-acylglycerol-3P-6,9,12,15,18,21-tetra [cytosol] + CoA [cytosol]. (No1), no gene assigned.
- 0.0030259 prot_Q9HCL2 [extracellular] + pmet_HMR_0529 [cytosol] → 1-acylglycerol-3P-4,7,10,13,16,19-doco [cytosol] + CoA [cytosol]. (No1), no gene assigned.
- 0.0030259 prot_Q9HCL2 [extracellular] + pmet_HMR_0530 [cytosol] → 1-acylglycerol-3P-11,14,17-eico [cytosol] + CoA [cytosol]. (No1), no gene assigned.
- 0.0030259 prot_Q9HCL2 [extracellular] + pmet_HMR_0531 [cytosol] → 1-acylglycerol-3P-13,16,19-doco [cytosol] + CoA [cytosol]. (No1), no gene assigned.
- 0.0030259 prot_Q9HCL2 [extracellular] + pmet_HMR_0532 [cytosol] → 1-acylglycerol-3P-10,13,16,19-doco [cytosol] + CoA [cytosol]. (No1), no gene assigned.
- 0.0030259 prot_Q9HCL2 [extracellular] + pmet_HMR_0533 [cytosol] → 1-acylglycerol-3P-12,15,18,21-tetra [cytosol] + CoA [cytosol]. (No1), no gene assigned.
- 0.0030259 prot_Q9HCL2 [extracellular] + pmet_HMR_0534 [cytosol] → 1-acylglycerol-3P-lin [cytosol] + CoA [cytosol]. (No1), no gene assigned.
- 0.0030259 prot_Q9HCL2 [extracellular] + pmet_HMR_0535 [cytosol] → 1-acylglycerol-3P-gamma-lin [cytosol] + CoA [cytosol]. (No1), no gene assigned.
- 48.5108 prot_pool [peroxisome] → prot_Q9HCP0 [extracellular]. draw_prot_Q9HCP0, encoded by CSNK1G1.
- pmet_HMR_9577 [cytosol] + 1.73611 prot_Q9HCP0 [extracellular] → ADP [cytosol] + phosphoprotein [cytosol]. (No222), no gene assigned.
- 104.751 prot_pool [peroxisome] → prot_Q9HCR9 [extracellular]. draw_prot_Q9HCR9, encoded by PDE11A.
- pmet_HMR_4014 [cytosol] + 4.14594e-05 prot_Q9HCR9 [extracellular] → AMP [cytosol]. (No4), no gene assigned.
- 0.000126263 prot_Q9HCR9 [extracellular] + pmet_HMR_4048 [cytosol] → GMP [cytosol]. (No4), no gene assigned.
- 0.000126263 prot_Q9HCR9 [extracellular] + pmet_HMR_8083 [nucleus] → GMP [nucleus]. (No4), no gene assigned.
- 0.000126263 prot_Q9HCR9 [extracellular] + pmet_HMR_8085 [Golgi apparatus] → GMP [Golgi apparatus]. (No4), no gene assigned.
- 4.14594e-05 prot_Q9HCR9 [extracellular] + pmet_HMR_8087 [Golgi apparatus] → AMP [Golgi apparatus]. (No4), no gene assigned.
- 60.2695 prot_pool [peroxisome] → prot_Q9HCS2 [extracellular]. draw_prot_Q9HCS2, encoded by CYP4F12.
- pmet_HMR_2455 [cytosol] + 2.17865e-05 prot_Q9HCS2 [extracellular] → 9(10)-EpOME [cytosol] + H2O [cytosol] + NADP+ [cytosol]. (No8), no gene assigned.
- 2.17865e-05 prot_Q9HCS2 [extracellular] + pmet_HMR_2456 [endoplasmic reticulum] → 9(10)-EpOME [endoplasmic reticulum] + H2O [endoplasmic reticulum] + NADP+ [endoplasmic reticulum]. (No8), no gene assigned.
- 2.17865e-05 prot_Q9HCS2 [extracellular] + pmet_HMR_2457 [cytosol] → 12(13)-EpOME [cytosol] + H2O [cytosol] + NADP+ [cytosol]. (No8), no gene assigned.
- 2.17865e-05 prot_Q9HCS2 [extracellular] + pmet_HMR_2458 [endoplasmic reticulum] → 12(13)-EpOME [endoplasmic reticulum] + H2O [endoplasmic reticulum] + NADP+ [endoplasmic reticulum]. (No8), no gene assigned.
- 2.17865e-05 prot_Q9HCS2 [extracellular] + pmet_HMR_0931 [cytosol] → 7-HETE [cytosol] + H2O [cytosol] + NADP+ [cytosol]. (No8), no gene assigned.
- 2.17865e-05 prot_Q9HCS2 [extracellular] + pmet_HMR_0932 [cytosol] → 8-HETE [cytosol] + H2O [cytosol] + NADP+ [cytosol]. (No8), no gene assigned.
- 2.17865e-05 prot_Q9HCS2 [extracellular] + pmet_HMR_0933 [cytosol] → 9-HETE [cytosol] + H2O [cytosol] + NADP+ [cytosol]. (No8), no gene assigned.
- 2.17865e-05 prot_Q9HCS2 [extracellular] + pmet_HMR_0934 [cytosol] → 10-HETE [cytosol] + H2O [cytosol] + NADP+ [cytosol]. (No8), no gene assigned.
- 2.17865e-05 prot_Q9HCS2 [extracellular] + pmet_HMR_0935 [cytosol] → 11-HETE [cytosol] + H2O [cytosol] + NADP+ [cytosol]. (No8), no gene assigned.
- 2.17865e-05 prot_Q9HCS2 [extracellular] + pmet_HMR_0936 [cytosol] → 13-HETE [cytosol] + H2O [cytosol] + NADP+ [cytosol]. (No8), no gene assigned.
- 2.17865e-05 prot_Q9HCS2 [extracellular] + pmet_HMR_0937 [cytosol] → 16(R)-HETE [cytosol] + H2O [cytosol] + NADP+ [cytosol]. (No8), no gene assigned.
- 2.17865e-05 prot_Q9HCS2 [extracellular] + pmet_HMR_0938 [cytosol] → 17-HETE [cytosol] + H2O [cytosol] + NADP+ [cytosol]. (No8), no gene assigned.
- 2.17865e-05 prot_Q9HCS2 [extracellular] + pmet_HMR_0939 [cytosol] → 18-HETE [cytosol] + H2O [cytosol] + NADP+ [cytosol]. (No8), no gene assigned.
- 2.17865e-05 prot_Q9HCS2 [extracellular] + pmet_HMR_0940 [cytosol] → 19(S)-HETE [cytosol] + H2O [cytosol] + NADP+ [cytosol]. (No8), no gene assigned.
- 2.17865e-05 prot_Q9HCS2 [extracellular] + pmet_HMR_0942 [cytosol] → 5,6-EET [cytosol] + H2O [cytosol] + NADP+ [cytosol]. (No8), no gene assigned.
- 2.26943e-06 prot_Q9HCS2 [extracellular] + pmet_HMR_0943 [cytosol] → 5,6-EET [cytosol] + FAD [cytosol] + H2O [cytosol]. (No8), no gene assigned.
- 2.26943e-06 prot_Q9HCS2 [extracellular] + pmet_HMR_0944 [endoplasmic reticulum] → 5,6-EET [endoplasmic reticulum] + FAD [endoplasmic reticulum] + H2O [endoplasmic reticulum]. (No8), no gene assigned.
- 2.17865e-05 prot_Q9HCS2 [extracellular] + pmet_HMR_0946 [cytosol] → 8,9-EET [cytosol] + H2O [cytosol] + NADP+ [cytosol]. (No8), no gene assigned.
- 2.26943e-06 prot_Q9HCS2 [extracellular] + pmet_HMR_0947 [cytosol] → 8,9-EET [cytosol] + FAD [cytosol] + H2O [cytosol]. (No8), no gene assigned.
- 2.26943e-06 prot_Q9HCS2 [extracellular] + pmet_HMR_0948 [endoplasmic reticulum] → 8,9-EET [endoplasmic reticulum] + FAD [endoplasmic reticulum] + H2O [endoplasmic reticulum]. (No8), no gene assigned.
- 2.17865e-05 prot_Q9HCS2 [extracellular] + pmet_HMR_0950 [cytosol] → 11,12-EET [cytosol] + H2O [cytosol] + NADP+ [cytosol]. (No8), no gene assigned.
- 2.26943e-06 prot_Q9HCS2 [extracellular] + pmet_HMR_0951 [cytosol] → 11,12-EET [cytosol] + FAD [cytosol] + H2O [cytosol]. (No8), no gene assigned.
- 2.17865e-05 prot_Q9HCS2 [extracellular] + pmet_HMR_0954 [cytosol] → 14,15-EET [cytosol] + H2O [cytosol] + NADP+ [cytosol]. (No8), no gene assigned.
- 2.26943e-06 prot_Q9HCS2 [extracellular] + pmet_HMR_0955 [cytosol] → 14,15-EET [cytosol] + FAD [cytosol] + H2O [cytosol]. (No8), no gene assigned.
- 2.26943e-06 prot_Q9HCS2 [extracellular] + pmet_HMR_0956 [endoplasmic reticulum] → 14,15-EET [endoplasmic reticulum] + FAD [endoplasmic reticulum] + H2O [endoplasmic reticulum]. (No8), no gene assigned.
- 2.26943e-06 prot_Q9HCS2 [extracellular] + pmet_HMR_0991 [cytosol] → 15H-11,12-EETA [cytosol]. (No8), no gene assigned.
- 2.26943e-06 prot_Q9HCS2 [extracellular] + pmet_HMR_0992 [cytosol] → 15H-11,12-EETA [cytosol] + H2O [cytosol]. (No8), no gene assigned.
- 2.26943e-06 prot_Q9HCS2 [extracellular] + pmet_HMR_0993 [cytosol] → 15(S)-HPETE [cytosol]. (No8), no gene assigned.
- 2.26943e-06 prot_Q9HCS2 [extracellular] + pmet_HMR_0994 [cytosol] → 11h-14,15-EETA [cytosol] + H2O [cytosol]. (No8), no gene assigned.
- 2.17865e-05 prot_Q9HCS2 [extracellular] + pmet_HMR_1149 [cytosol] → 6,7-dihydro-5-oxo-LTB4 [cytosol] + NADP+ [cytosol]. (No8), no gene assigned.
- 2.17865e-05 prot_Q9HCS2 [extracellular] + pmet_HMR_1150 [mitochondria] → 6,7-dihydro-5-oxo-LTB4 [mitochondria] + NADP+ [mitochondria]. (No8), no gene assigned.
- 2.17865e-05 prot_Q9HCS2 [extracellular] + pmet_HMR_1151 [endoplasmic reticulum] → 6,7-dihydro-5-oxo-LTB4 [endoplasmic reticulum] + NADP+ [endoplasmic reticulum]. (No8), no gene assigned.
- 2.17865e-05 prot_Q9HCS2 [extracellular] + pmet_HMR_1152 [peroxisome] → 6,7-dihydro-5-oxo-LTB4 [peroxisome] + NADP+ [peroxisome]. (No8), no gene assigned.
- 2.17865e-05 prot_Q9HCS2 [extracellular] + pmet_HMR_1153 [cytosol] → 6,7-dihydro-LTB4 [cytosol] + NADP+ [cytosol]. (No8), no gene assigned.
- 2.17865e-05 prot_Q9HCS2 [extracellular] + pmet_HMR_1154 [mitochondria] → 6,7-dihydro-LTB4 [mitochondria] + NADP+ [mitochondria]. (No8), no gene assigned.
- 2.17865e-05 prot_Q9HCS2 [extracellular] + pmet_HMR_1155 [endoplasmic reticulum] → 6,7-dihydro-LTB4 [endoplasmic reticulum] + NADP+ [endoplasmic reticulum]. (No8), no gene assigned.
- 2.17865e-05 prot_Q9HCS2 [extracellular] + pmet_HMR_1156 [peroxisome] → 6,7-dihydro-LTB4 [peroxisome] + NADP+ [peroxisome]. (No8), no gene assigned.
- 2.17865e-05 prot_Q9HCS2 [extracellular] + pmet_HMR_1193 [cytosol] → 6,7-dihydro-5-oxo-12-epi-LTB4 [cytosol] + NADP+ [cytosol]. (No8), no gene assigned.
- 2.17865e-05 prot_Q9HCS2 [extracellular] + pmet_HMR_1194 [mitochondria] → 6,7-dihydro-5-oxo-12-epi-LTB4 [mitochondria] + NADP+ [mitochondria]. (No8), no gene assigned.
- 2.17865e-05 prot_Q9HCS2 [extracellular] + pmet_HMR_1195 [endoplasmic reticulum] → 6,7-dihydro-5-oxo-12-epi-LTB4 [endoplasmic reticulum] + NADP+ [endoplasmic reticulum]. (No8), no gene assigned.
- 2.17865e-05 prot_Q9HCS2 [extracellular] + pmet_HMR_1196 [peroxisome] → 6,7-dihydro-5-oxo-12-epi-LTB4 [peroxisome] + NADP+ [peroxisome]. (No8), no gene assigned.
- arachidonate [endoplasmic reticulum] + H+ [endoplasmic reticulum] + NADPH [endoplasmic reticulum] + O2 [endoplasmic reticulum] + 2.17865e-05 prot_Q9HCS2 [extracellular] → 10-HETE [endoplasmic reticulum] + H2O [endoplasmic reticulum] + NADP+ [endoplasmic reticulum]. (No1), encoded by CYP4F12.
- 2.17865e-05 prot_Q9HCS2 [extracellular] + pmet_HMR_7940 [endoplasmic reticulum] → estrone [endoplasmic reticulum] + formate [endoplasmic reticulum] + 2 H2O [endoplasmic reticulum] + NADP+ [endoplasmic reticulum]. (No8), no gene assigned.
- 2.17865e-05 prot_Q9HCS2 [extracellular] + pmet_HMR_7941 [endoplasmic reticulum] → estradiol-17beta [endoplasmic reticulum] + formate [endoplasmic reticulum] + 2 H2O [endoplasmic reticulum] + NADP+ [endoplasmic reticulum]. (No8), no gene assigned.
- 2.26943e-06 prot_Q9HCS2 [extracellular] + pmet_HMR_2029 [cytosol] → 19-hydroxytestosterone [cytosol] + H2O [cytosol]. (No8), no gene assigned.
- 2.26943e-06 prot_Q9HCS2 [extracellular] + pmet_HMR_2030 [cytosol] → 19-oxo-testosterone [cytosol] + 2 H2O [cytosol]. (No8), no gene assigned.
- 2.26943e-06 prot_Q9HCS2 [extracellular] + pmet_HMR_2031 [cytosol] → estradiol-17beta [cytosol] + formate [cytosol] + H2O [cytosol]. (No8), no gene assigned.
- 2.26943e-06 prot_Q9HCS2 [extracellular] + pmet_HMR_2032 [cytosol] → 19-hydroxyandrostenedione [cytosol] + H2O [cytosol]. (No8), no gene assigned.
- 2.26943e-06 prot_Q9HCS2 [extracellular] + pmet_HMR_2033 [cytosol] → 19-oxoandrostenedione [cytosol] + 2 H2O [cytosol]. (No8), no gene assigned.
- 2.26943e-06 prot_Q9HCS2 [extracellular] + pmet_HMR_2034 [cytosol] → estrone [cytosol] + formate [cytosol] + H2O [cytosol]. (No8), no gene assigned.
- 122.351 prot_pool [peroxisome] → prot_Q9HD43 [extracellular]. draw_prot_Q9HD43, encoded by PTPRH.
- pmet_HMR_7618 [cytosol] + 1.07666e-06 prot_Q9HD43 [extracellular] → L-tyrosine [cytosol] + Pi [cytosol]. (No8), no gene assigned.
- 56.5061 prot_pool [peroxisome] → prot_Q9NNW7 [extracellular]. draw_prot_Q9NNW7, encoded by TXNRD2.
- pmet_HMR_3931 [cytosol] + 8.34168e-06 prot_Q9NNW7 [extracellular] → NADP+ [cytosol] + thioredoxin [cytosol]. (No1), no gene assigned.
- 8.34168e-06 prot_Q9NNW7 [extracellular] + pmet_HMR_8482 [mitochondria] → NADP+ [mitochondria] + thioredoxin [mitochondria]. (No1), no gene assigned.
- 8.34168e-06 prot_Q9NNW7 [extracellular] + pmet_HMR_3995 [cytosol] → 2 cysteine [cytosol] + NADP+ [cytosol]. (No2), no gene assigned.
- 2.5025e-05 prot_Q9NNW7 [extracellular] + pmet_HMR_7131 [cytosol] → 3 H2O [cytosol] + 3 NADP+ [cytosol] + selenide [cytosol]. (No1), no gene assigned.
- 5.96474e-06 prot_Q9NNW7 [extracellular] + pmet_HMR_3995_REV [cytosol] → cystine [cytosol] + H+ [cytosol] + NADPH [cytosol]. (reversible) (No2), no gene assigned.
- 5.96474e-06 prot_Q9NNW7 [extracellular] + pmet_HMR_7131_REV [cytosol] → 5 H+ [cytosol] + 3 NADPH [cytosol] + selenite [cytosol]. (reversible) (No1), no gene assigned.
- 126.055 prot_pool [peroxisome] → prot_Q9NP73 [extracellular]. draw_prot_Q9NP73, encoded by ALG13.
- pmet_HMR_7265 [cytosol] + 8.25001e-06 prot_Q9NP73 [extracellular] → N,N-chitobiosyldiphosphodolichol [cytosol] + UDP [cytosol]. (No1), no gene assigned.
- 22.5742 prot_pool [peroxisome] → prot_Q9NP77 [extracellular]. draw_prot_Q9NP77, encoded by SSU72.
- pmet_HMR_9578 [cytosol] + 1.63399e-06 prot_Q9NP77 [extracellular] → [protein] [cytosol] + Pi [cytosol]. (No41), no gene assigned.
- 88.476 prot_pool [peroxisome] → prot_Q9NP80 [extracellular]. draw_prot_Q9NP80, encoded by PNPLA8.
- pmet_HMR_0633 [cytosol] + 4.69616e-06 prot_Q9NP80 [extracellular] → fatty acid-LD-PC pool [cytosol] + sn-glycerol-3-PC [cytosol]. (No5), no gene assigned.
- 4.69616e-06 prot_Q9NP80 [extracellular] + pmet_HMR_0645 [cytosol] → fatty acid-LD-PE pool [cytosol] + sn-glycerol-3-PE [cytosol]. (No5), no gene assigned.
- 58.2821 prot_pool [peroxisome] → prot_Q9NP81 [extracellular]. draw_prot_Q9NP81, encoded by SARS2.
- pmet_HMR_5147 [cytosol] + 7.12251e-05 prot_Q9NP81 [extracellular] → AMP [cytosol] + L-seryl-tRNA(ser) [cytosol] + PPi [cytosol]. (No2), no gene assigned.
- 54.8152 prot_pool [peroxisome] → prot_Q9NP87 [extracellular]. draw_prot_Q9NP87, encoded by POLM.
- pmet_HMR_7160 [cytosol] + 0.00677507 prot_Q9NP87 [extracellular] → DNA [cytosol] + PPi [cytosol]. (No15), no gene assigned.
- 76.0341 prot_pool [peroxisome] → prot_Q9NPB8 [extracellular]. draw_prot_Q9NPB8, encoded by GPCPD1.
- 40.4989 prot_pool [peroxisome] → prot_Q9NPC4 [extracellular]. draw_prot_Q9NPC4, encoded by A4GALT.
- LacCer pool [Golgi apparatus] + UDP-galactose [Golgi apparatus] + 4444.44 prot_Q9NPC4 [extracellular] → globotriaosylceramide [Golgi apparatus] + UDP [Golgi apparatus]. (No1), encoded by A4GALT.
- globotriaosylceramide [Golgi apparatus] + UDP-galactose [Golgi apparatus] + 0.00156937 prot_Q9Y2A9 [extracellular] → galthcrm heparan sulfate [Golgi apparatus] + UDP [Golgi apparatus]. (No1), encoded by B3GNT3.
- galthcrm heparan sulfate [Golgi apparatus] + UDP-galactose [Golgi apparatus] + 0.00156937 prot_Q9Y2A9 [extracellular] → galgalthcrm heparan sulfate [Golgi apparatus] + UDP [Golgi apparatus]. (No1), encoded by B3GNT3.
- galgalthcrm heparan sulfate [Golgi apparatus] + UDP-galactose [Golgi apparatus] + 0.00156937 prot_Q9Y2A9 [extracellular] → galgalgalthcrm heparan sulfate [Golgi apparatus] + UDP [Golgi apparatus]. (No1), encoded by B3GNT3.
- 39.7864 prot_pool [peroxisome] → prot_Q9NPG8 [extracellular]. draw_prot_Q9NPG8, encoded by ZDHHC4.
- pmet_HMR_1088 [cytosol] + 9.4162e-06 prot_Q9NPG8 [extracellular] → acetyl-CoA [cytosol] + leukotriene E4 [cytosol]. (No21), no gene assigned.
- 9.4162e-06 prot_Q9NPG8 [extracellular] + pmet_HMR_1091 [nucleus] → acetyl-CoA [nucleus] + leukotriene E4 [nucleus]. (No21), no gene assigned.
- 7.21501e-06 prot_Q9NPG8 [extracellular] + pmet_HMR_1088_REV [cytosol] → CoA [cytosol] + N-acetyl-LTE4 [cytosol]. (reversible) (No21), no gene assigned.
- 7.21501e-06 prot_Q9NPG8 [extracellular] + pmet_HMR_1091_REV [nucleus] → CoA [nucleus] + N-acetyl-LTE4 [nucleus]. (reversible) (No21), no gene assigned.
- 48.854 prot_pool [peroxisome] → prot_Q9NPH0 [extracellular]. draw_prot_Q9NPH0, encoded by ACP6.
- pmet_HMR_4270 [cytosol] + 1.15741e-06 prot_Q9NPH0 [extracellular] → NAD+ [cytosol] + Pi [cytosol]. (No4), no gene assigned.
- 1.15741e-06 prot_Q9NPH0 [extracellular] + pmet_HMR_6507 [cytosol] → Pi [cytosol] + riboflavin [cytosol]. (No4), no gene assigned.
- 61.0673 prot_pool [peroxisome] → prot_Q9NPH2 [extracellular]. draw_prot_Q9NPH2, encoded by ISYNA1.
- 138.565 prot_pool [peroxisome] → prot_Q9NQ66 [extracellular]. draw_prot_Q9NQ66, encoded by PLCB1.
- pmet_HMR_0663 [cytosol] + 3.20513e-07 prot_Q9NQ66 [extracellular] → 1,2-diacylglycerol-LD-PI pool [cytosol] + inositol-1-phosphate [cytosol]. (No5), no gene assigned.
- 3.20513e-07 prot_Q9NQ66 [extracellular] + pmet_HMR_6559 [cytosol] → 1,2-diacylglycerol-LD-TAG pool [cytosol] + D-myo-inositol-1,4,5-trisphosphate [cytosol]. (No5), no gene assigned.
- 3.20513e-07 prot_Q9NQ66 [extracellular] + pmet_HMR_8822 [cytosol] → 1,2-diacylglycerol-LD-TAG pool [cytosol] + 1D-myo-inositol-1,4-bisphosphate [cytosol]. (No5), no gene assigned.
- 1-phosphatidyl-1D-myo-inositol-4-phosphate [nucleus] + H2O [nucleus] + 3.20513e-07 prot_Q9NQ66 [extracellular] → 1,2-diacylglycerol-LD-TAG pool [nucleus] + 1D-myo-inositol-1,4-bisphosphate [nucleus]. (No1), encoded by PLCB1.
- 3.20513e-07 prot_Q9NQ66 [extracellular] + pmet_HMR_8832 [cytosol] → 1,2-diacylglycerol-LD-TAG pool [cytosol] + inositol-1-phosphate [cytosol]. (No5), no gene assigned.
- H2O [nucleus] + PI pool [nucleus] + 3.20513e-07 prot_Q9NQ66 [extracellular] → 1,2-diacylglycerol-LD-TAG pool [nucleus] + inositol-1-phosphate [nucleus]. (No1), encoded by PLCB1.
- 30.0622 prot_pool [peroxisome] → prot_Q9NQ88 [extracellular]. draw_prot_Q9NQ88, encoded by C12orf5 [TIGAR].
- pmet_HMR_4706 [cytosol] + 0.00277778 prot_Q9NQ88 [extracellular] → fructose-6-phosphate [cytosol] + Pi [cytosol]. (No1), no gene assigned.
- 42.8895 prot_pool [peroxisome] → prot_Q9NQR1 [extracellular]. draw_prot_Q9NQR1, encoded by SETD8 [KMT5A].
- pmet_HMR_6975 [cytosol] + 3.15657e-06 prot_Q9NQR1 [extracellular] → N6-methyl-L-lysine [cytosol] + SAH [cytosol]. (No20), no gene assigned.
- 3.15657e-06 prot_Q9NQR1 [extracellular] + pmet_HMR_6976 [cytosol] → N6,N6-dimethyl-L-lysine [cytosol] + SAH [cytosol]. (No20), no gene assigned.
- 3.15657e-06 prot_Q9NQR1 [extracellular] + pmet_HMR_6977 [cytosol] → N6,N6,N6-trimethyl-L-lysine [cytosol] + SAH [cytosol]. (No20), no gene assigned.
- 3.15657e-06 prot_Q9NQR1 [extracellular] + pmet_HMR_8025 [nucleus] → histone-N6-methyl-L-lysine [nucleus] + SAH [nucleus]. (No22), no gene assigned.
- 3.15657e-06 prot_Q9NQR1 [extracellular] + pmet_HMR_8026 [nucleus] → N6,N6-dimethyl-L-lysine [nucleus] + SAH [nucleus]. (No22), no gene assigned.
- 3.15657e-06 prot_Q9NQR1 [extracellular] + pmet_HMR_8027 [nucleus] → N6,N6,N6-trimethyl-L-lysine [nucleus] + SAH [nucleus]. (No22), no gene assigned.
- 30.6076 prot_pool [peroxisome] → prot_Q9NQR4 [extracellular]. draw_prot_Q9NQR4, encoded by NIT2.
- 79.748 prot_pool [peroxisome] → prot_Q9NQX3 [extracellular]. draw_prot_Q9NQX3, encoded by GPHN.
- 43.1129 prot_pool [peroxisome] → prot_Q9NQZ5 [extracellular]. draw_prot_Q9NQZ5, encoded by STARD7.
- pmet_HMR_1924 [cytosol] + 9.67867e-06 prot_Q9NQZ5 [extracellular] → cholesterol-STAR [cytosol]. (No1), no gene assigned.
- 78.5788 prot_pool [peroxisome] → prot_Q9NR19 [extracellular]. draw_prot_Q9NR19, encoded by ACSS2.
- 2.95508e-08 prot_Q9NR19 [extracellular] + pmet_HMR_0153 [cytosol] → ATP [cytosol] + CoA [cytosol] + propanoate [cytosol]. (No2), no gene assigned.
- 2.95508e-08 prot_Q9NR19 [extracellular] + pmet_HMR_3797 [mitochondria] → ATP [mitochondria] + CoA [mitochondria] + propanoate [mitochondria]. (No2), no gene assigned.
- 2.95508e-08 prot_Q9NR19 [extracellular] + pmet_HMR_4331 [cytosol] → CoA [cytosol] + propinol adenylate [cytosol]. (No2), no gene assigned.
- 2.76121e-06 prot_Q9NR19 [extracellular] + pmet_HMR_4459 [cytosol] → PPi [cytosol] + propinol adenylate [cytosol]. (No2), no gene assigned.
- 2.76121e-06 prot_Q9NR19 [extracellular] + pmet_HMR_4460 [mitochondria] → PPi [mitochondria] + propinol adenylate [mitochondria]. (No2), no gene assigned.
- 2.95508e-08 prot_Q9NR19 [extracellular] + pmet_HMR_3796 [mitochondria] → CoA [mitochondria] + propinol adenylate [mitochondria]. (No2), no gene assigned.
- 1.91703e-06 prot_Q9NR19 [extracellular] + pmet_HMR_0153_REV [cytosol] → AMP [cytosol] + PPi [cytosol] + propanoyl-CoA [cytosol]. (reversible) (No2), no gene assigned.
- 1.91703e-06 prot_Q9NR19 [extracellular] + pmet_HMR_3797_REV [mitochondria] → AMP [mitochondria] + PPi [mitochondria] + propanoyl-CoA [mitochondria]. (reversible) (No2), no gene assigned.
- 1.91703e-06 prot_Q9NR19 [extracellular] + pmet_HMR_4331_REV [cytosol] → AMP [cytosol] + propanoyl-CoA [cytosol]. (reversible) (No2), no gene assigned.
- 2.95508e-08 prot_Q9NR19 [extracellular] + pmet_HMR_4459_REV [cytosol] → ATP [cytosol] + propanoate [cytosol]. (reversible) (No2), no gene assigned.
- 2.95508e-08 prot_Q9NR19 [extracellular] + pmet_HMR_4460_REV [mitochondria] → ATP [mitochondria] + propanoate [mitochondria]. (reversible) (No2), no gene assigned.
- 1.91703e-06 prot_Q9NR19 [extracellular] + pmet_HMR_3796_REV [mitochondria] → AMP [mitochondria] + propanoyl-CoA [mitochondria]. (reversible) (No2), no gene assigned.
- 59.6078 prot_pool [peroxisome] → prot_Q9NR20 [extracellular]. draw_prot_Q9NR20, encoded by DYRK4.
- pmet_HMR_7617 [cytosol] + 5.29101e-05 prot_Q9NR20 [extracellular] → tyrosine-phosphate [cytosol] + ADP [cytosol]. (No1), no gene assigned.
- 5.29101e-05 prot_Q9NR20 [extracellular] + pmet_HMR_9577 [cytosol] → ADP [cytosol] + phosphoprotein [cytosol]. (No6), no gene assigned.
- 12.2087 prot_pool [peroxisome] → prot_Q9NR33 [extracellular]. draw_prot_Q9NR33, encoded by POLE4.
- pmet_HMR_7160 [cytosol] + 0.00677507 prot_Q9NR33 [extracellular] → DNA [cytosol] + PPi [cytosol]. (No13), no gene assigned.
- 40.3071 prot_pool [peroxisome] → prot_Q9NR45 [extracellular]. draw_prot_Q9NR45, encoded by NANS.
- 332.788 prot_pool [peroxisome] → prot_Q9NR48 [extracellular]. draw_prot_Q9NR48, encoded by ASH1L.
- pmet_HMR_6975 [cytosol] + 0.0455373 prot_Q9NR48 [extracellular] → N6-methyl-L-lysine [cytosol] + SAH [cytosol]. (No8), no gene assigned.
- 0.0455373 prot_Q9NR48 [extracellular] + pmet_HMR_6976 [cytosol] → N6,N6-dimethyl-L-lysine [cytosol] + SAH [cytosol]. (No8), no gene assigned.
- 0.0455373 prot_Q9NR48 [extracellular] + pmet_HMR_6977 [cytosol] → N6,N6,N6-trimethyl-L-lysine [cytosol] + SAH [cytosol]. (No8), no gene assigned.
- 0.0455373 prot_Q9NR48 [extracellular] + pmet_HMR_8025 [nucleus] → histone-N6-methyl-L-lysine [nucleus] + SAH [nucleus]. (No10), no gene assigned.
- 0.0455373 prot_Q9NR48 [extracellular] + pmet_HMR_8026 [nucleus] → N6,N6-dimethyl-L-lysine [nucleus] + SAH [nucleus]. (No10), no gene assigned.
- 0.0455373 prot_Q9NR48 [extracellular] + pmet_HMR_8027 [nucleus] → N6,N6,N6-trimethyl-L-lysine [nucleus] + SAH [nucleus]. (No10), no gene assigned.
- 57.5121 prot_pool [peroxisome] → prot_Q9NR63 [extracellular]. draw_prot_Q9NR63, encoded by CYP26B1.
- H+ [endoplasmic reticulum] + NADPH [endoplasmic reticulum] + O2 [endoplasmic reticulum] + retinol [endoplasmic reticulum] + 1.17702e-05 prot_Q9NR63 [extracellular] → 4-hydroxyvitamin A1 [endoplasmic reticulum] + H2O [endoplasmic reticulum] + NADP+ [endoplasmic reticulum]. (No1), encoded by CYP26B1.
- 9-cis-retinoate [cytosol] + NADPH [cytosol] + O2 [cytosol] + 1.17702e-05 prot_Q9NR63 [extracellular] → 4-oxo-9-cis-retinoate [cytosol] + H+ [cytosol] + H2O [cytosol] + NADP+ [cytosol]. (No1), encoded by CYP26B1.
- 85.515 prot_pool [peroxisome] → prot_Q9NR71 [extracellular]. draw_prot_Q9NR71, encoded by ASAH2.
- pmet_HMR_0716 [cytosol] + 3.04664e-05 prot_Q9NR71 [extracellular] → fatty acid-LD-SM pool [cytosol] + phytosphingosine [cytosol]. (No4), no gene assigned.
- 3.04664e-05 prot_Q9NR71 [extracellular] + pmet_HMR_0753 [cytosol] → fatty acid-LD-SM pool [cytosol] + sphinganine [cytosol]. (No4), no gene assigned.
- 3.04664e-05 prot_Q9NR71 [extracellular] + pmet_HMR_0753_REV [cytosol] → dihydroceramide pool [cytosol] + H2O [cytosol]. (reversible) (No4), no gene assigned.
- 69.2171 prot_pool [peroxisome] → prot_Q9NRA0 [extracellular]. draw_prot_Q9NRA0, encoded by SPHK2.
- pmet_HMR_0744 [cytosol] + 0.00650533 prot_Q9NRA0 [extracellular] → ADP [cytosol] + sphinganine-1-phosphate [cytosol]. (No1), no gene assigned.
- 0.00650533 prot_Q9NRA0 [extracellular] + pmet_HMR_0773 [cytosol] → ADP [cytosol] + sphingosine-1-phosphate [cytosol]. (No1), no gene assigned.
- 48.4141 prot_pool [peroxisome] → prot_Q9NRB3 [extracellular]. draw_prot_Q9NRB3, encoded by CHST12.
- pmet_HMR_7491 [Golgi apparatus] + 55.5556 prot_Q9NRB3 [extracellular] → chondroitin sulfate A (GalNAc4S-GlcA), B (IdoA2S-GalNAc4S), and E (GalNAc4,6diS-GlcA), precursor 1 [Golgi apparatus] + 2 PAP [Golgi apparatus]. (No1), no gene assigned.
- 55.5556 prot_Q9NRB3 [extracellular] + pmet_HMR_7498 [Golgi apparatus] → chondroitin sulfate A (GalNAc4S-GlcA) proteoglycan [Golgi apparatus] + PAP [Golgi apparatus]. (No1), no gene assigned.
- 55.5556 prot_Q9NRB3 [extracellular] + pmet_HMR_7509 [Golgi apparatus] → chondroitin sulfate B (IdoA2S-GalNAc4s), precursor 5 [Golgi apparatus] + PAP [Golgi apparatus]. (No1), no gene assigned.
- 55.5556 prot_Q9NRB3 [extracellular] + pmet_HMR_7551 [Golgi apparatus] → chondroitin sulfate E (GalNAc4,6diS-GlcA), precursor 5a [Golgi apparatus] + PAP [Golgi apparatus]. (No1), no gene assigned.
- 44.8981 prot_pool [peroxisome] → prot_Q9NRC8 [extracellular]. draw_prot_Q9NRC8, encoded by SIRT7.
- pmet_HMR_5336 [cytosol] + 1.66135e-07 prot_Q9NRC8 [extracellular] → glutamate [cytosol] + glycine [cytosol] + S-[2-carboxy-1-(1H-imidazol-4-yl)ethyl]-L-cysteine [cytosol]. (No13), no gene assigned.
- 1.66135e-07 prot_Q9NRC8 [extracellular] + pmet_HMR_5339 [cytosol] → acetate [cytosol] + S-[2-carboxy-1-(1H-imidazol-4-yl)ethyl]-L-cysteine [cytosol]. (No13), no gene assigned.
- 1.66135e-07 prot_Q9NRC8 [extracellular] + pmet_HMR_5340 [cytosol] → NH4+ [cytosol] + S-[2-carboxy-1-(1H-imidazol-4-yl)ethyl]-3-thiolactate [cytosol]. (No13), no gene assigned.